mcadre_results (LewisLabUCSD/iCHO3K): Pentose and Glucuronate Interconversions
Organism: Homo sapiens
11 reactions and 5 genes.

- L-Arabinose + H+ + NADPH → L-Arabinitol + NADP+ in the cytosol. arabinose reductase (EC 1.1.1.2, 1.1.1.21), encoded by (AKR1A1) or (AKR7A2) or (AKR1A1) or (AKR1B1).
- L-Arabinitol + NAD+ ⇌ H+ + NADH + L-Xylulose in the cytosol. L-arabinitol 4-dehydrogenase (EC 1.1.1.12), no gene assigned.
- 3-Dehydro-L-gulonate + H+ ⇌ CO2 + L-Xylulose in the cytosol. dehydro-L-gulonate decarboxylase (EC 4.1.1.34), no gene assigned.
- H+ + NADPH + L-Xylulose ⇌ NADP+ + Xylitol in the cytosol. xylulose reductase (EC 1.1.1.10), encoded by DCXR.
- NAD+ + Xylitol ⇌ H+ + NADH + D-Xylulose in the cytosol. xylitol dehydrogenase (D-xyulose-forming), no gene assigned.
- ATP + D-Xylulose → ADP + H+ + D-Xylulose 5-phosphate in the cytosol. xylulokinase (EC 2.7.1.17), encoded by XYLB.
- L-Gulonate + NAD+ ⇌ 3-Dehydro-L-gulonate + H+ + NADH in the cytosol. L-gulonate 3-dehydrogenase (EC 1.1.1.45), no gene assigned.
- D-Glucuronate + H+ + NADPH ⇌ L-Gulonate + NADP+ in the endoplasmic reticulum. gulonate dehydrogenase, endoplasmic reticulum (EC 1.1.1.19, 1.1.1.2), no gene assigned.
- H2O + UDP-D-glucuronate → D-Glucuronate 1-phosphate + 2 H+ + UMP in the cytosol. UDPglucuronate uridine-monophosphohydrolase, no gene assigned.
- D-Glucuronate 1-phosphate + H2O → D-Glucuronate + Phosphate in the cytosol. Glucuronate 1-phosphate phosphatase, no gene assigned.
- H2O + UDP-D-glucuronate → D-Glucuronate + H+ + UDP in the cytosol. UDPglucuronate uridine-diphosphohydrolase (EC 2.4.1.17, 3.2.1), no gene assigned.

Genes: AKR1A1, AKR7A2, AKR1B1, XYLB, DCXR